Nucleotide metabolism - Streptococcus macedonicus
KEGG pathway smn01232
Organism: Streptococcus macedonicus (Prokaryotes > Bacteria > Bacilli > Streptococcus)
Derived from the reference map by orthology, which does not show that the pathway is active here.
Class: Pathway map

[Deoxyribonucleotide biosynthesis, ADP/GDP/CDP/UDP => dATP/dGTP/dCTP/dUTP (module M00053, complete in this genome)]
1) ADP => dADP. dADP + Thioredoxin disulfide + H2O <=> Thioredoxin + ADP (R02017, EC 1.17.4.1). Catalysed by ribonucleoside-diphosphate reductase alpha chain: nrdE (SMA_0490), nrdE (SMA_0649); ribonucleoside-diphosphate reductase beta chain: nrdF (SMA_0491), nrdF (SMA_0493), nrdF (SMA_0648).
2) dADP <=> dATP. ATP + dADP <=> ADP + dATP (R01137, EC 2.7.4.6). Catalysed by nucleoside-diphosphate kinase: ndk (SMA_1445).
3) New starting compound: GDP => dGDP. dGDP + Thioredoxin disulfide + H2O <=> GDP + Thioredoxin (R02019, EC 1.17.4.1). Catalysed by ribonucleoside-diphosphate reductase alpha chain: nrdE; ribonucleoside-diphosphate reductase beta chain: nrdF.
4) dGDP <=> dGTP. ATP + dGDP <=> ADP + dGTP (R01857, EC 2.7.4.6). Catalysed by nucleoside-diphosphate kinase: ndk.
5) New starting compound: CDP => dCDP. dCDP + Thioredoxin disulfide + H2O <=> Thioredoxin + CDP (R02024, EC 1.17.4.1). Catalysed by ribonucleoside-diphosphate reductase alpha chain: nrdE; ribonucleoside-diphosphate reductase beta chain: nrdF.
6) dCDP <=> dCTP. ATP + dCDP <=> ADP + dCTP (R02326, EC 2.7.4.6). Catalysed by nucleoside-diphosphate kinase: ndk.
7) New starting compound: UDP <=> dUDP. dUDP + Thioredoxin disulfide + H2O <=> Thioredoxin + UDP (R02018, EC 1.17.4.1). Catalysed by ribonucleoside-diphosphate reductase alpha chain: nrdE; ribonucleoside-diphosphate reductase beta chain: nrdF.
8) dUDP <=> dUTP. ATP + dUDP <=> ADP + dUTP (R02331, EC 2.7.4.6). Catalysed by nucleoside-diphosphate kinase: ndk.

[Pyrimidine deoxyribonucleotide biosynthesis, UDP => dTTP (module M00938, complete in this genome)]
1) UDP <=> dUDP. Reaction R02018 (nrdE, nrdF), as in step 7 of module M00053.
2) dUDP <=> dUTP. Reaction R02331 (ndk), as in step 8 of module M00053.
3) dUTP => dUMP. dUTP + H2O <=> dUMP + Diphosphate (R02100, EC 3.6.1.23). Catalysed by dUTP diphosphatase: dut (SMA_2050).
4) dUMP => dTMP. dUMP + 5,10-Methylenetetrahydrofolate <=> Dihydrofolate + dTMP (R02101, EC 2.1.1.45). Catalysed by thymidylate synthase: thyA (SMA_1187).
5) dTMP => dTDP. ATP + dTMP <=> ADP + dTDP (R02094, EC 2.7.4.9). Catalysed by dTMP kinase: tmk (SMA_1661).
6) dTDP <=> dTTP. ATP + dTDP <=> ADP + dTTP (R02093, EC 2.7.4.6). Catalysed by nucleoside-diphosphate kinase: ndk.

[Guanine ribonucleotide biosynthesis, IMP => GDP,GTP (module M00050, complete in this genome)]
1) IMP => Xanthosine 5'-phosphate. IMP + NAD+ + H2O <=> Xanthosine 5'-phosphate + NADH + H+ (R01130, EC 1.1.1.205). Catalysed by IMP dehydrogenase: guaB (SMA_2183).
2) Xanthosine 5'-phosphate => GMP. ATP + Xanthosine 5'-phosphate + Ammonia <=> AMP + Diphosphate + GMP (R01230, EC 6.3.5.2). Catalysed by GMP synthase (glutamine-hydrolysing): yfeJ (SMA_0847), guaA (SMA_0977). Alternatively: ATP + Xanthosine 5'-phosphate + L-Glutamine + H2O <=> AMP + Diphosphate + GMP + L-Glutamate (R01231, EC 6.3.5.2). Catalysed by GMP synthase (glutamine-hydrolysing): yfeJ, guaA.
3) GMP <=> GDP. ATP + GMP <=> ADP + GDP (R00332, EC 2.7.4.8). Catalysed by guanylate kinase: gmk (SMA_0455).
4) GDP <=> GTP. ATP + GDP <=> ADP + GTP (R00330, EC 2.7.4.6). Catalysed by nucleoside-diphosphate kinase: ndk.

[Pyrimidine ribonucleotide biosynthesis, UMP => UDP/UTP,CDP/CTP (module M00052, complete in this genome)]
1) UMP <=> UDP. ATP + UMP <=> ADP + UDP (R00158, EC 2.7.4.22). Catalysed by uridylate kinase: pyrH (SMA_1620).
2) UDP <=> UTP. ATP + UDP <=> ADP + UTP (R00156, EC 2.7.4.6). Catalysed by nucleoside-diphosphate kinase: ndk.
3) UTP => CTP. ATP + UTP + Ammonia <=> ADP + Orthophosphate + CTP (R00571, EC 6.3.4.2). Catalysed by CTP synthase: pyrG (SMA_0292). Alternatively: ATP + UTP + L-Glutamine + H2O <=> ADP + Orthophosphate + CTP + L-Glutamate (R00573, EC 6.3.4.2). Catalysed by CTP synthase: pyrG.
4) CTP <=> CDP. ATP + CDP <=> ADP + CTP (R00570, EC 2.7.4.6). Catalysed by nucleoside-diphosphate kinase: ndk.

[Adenine ribonucleotide biosynthesis, IMP => ADP,ATP (module M00049, complete in this genome)]
1) IMP => N6-(1,2-Dicarboxyethyl)-AMP. GTP + IMP + L-Aspartate <=> GDP + Orthophosphate + N6-(1,2-Dicarboxyethyl)-AMP (R01135, EC 6.3.4.4). Catalysed by adenylosuccinate synthase: purA (SMA_2082).
2) N6-(1,2-Dicarboxyethyl)-AMP => AMP. N6-(1,2-Dicarboxyethyl)-AMP <=> Fumarate + AMP (R01083, EC 4.3.2.2). Catalysed by adenylosuccinate lyase: purB (SMA_0111).
3) AMP <=> ADP. ATP + AMP <=> 2 ADP (R00127, EC 2.7.4.3). Catalysed by adenylate kinase: adk (SMA_0071).
4) ADP <=> ATP. ATP + NDP <=> ADP + Nucleoside triphosphate (R00331, EC 2.7.4.6). Catalysed by nucleoside-diphosphate kinase: ndk.

[Further reactions]
  Adenosine => Inosine. Adenosine + H2O <=> Inosine + Ammonia (R01560, EC 3.5.4.4). Catalysed by adenosine deaminase: add (SMA_1490).
  Inosine <=> Hypoxanthine. Inosine + Orthophosphate <=> Hypoxanthine + alpha-D-Ribose 1-phosphate (R01863, EC 2.4.2.1). Catalysed by purine-nucleoside phosphorylase: punA (SMA_0846); purine-nucleoside phosphorylase: deoD (SMA_0850).
  Guanosine <=> Guanine. Guanosine + Orthophosphate <=> Guanine + alpha-D-Ribose 1-phosphate (R02147, EC 2.4.2.1). Catalysed by purine-nucleoside phosphorylase: punA; purine-nucleoside phosphorylase: deoD.
  Adenine <=> AMP. AMP + Diphosphate <=> Adenine + 5-Phospho-alpha-D-ribose 1-diphosphate (R00190, EC 2.4.2.7). Catalysed by adenine phosphoribosyltransferase: apt (SMA_0755).
  Hypoxanthine => IMP. IMP + Diphosphate <=> Hypoxanthine + 5-Phospho-alpha-D-ribose 1-diphosphate (R01132, EC 2.4.2.8). Catalysed by hypoxanthine phosphoribosyltransferase: hpt (SMA_0014).
  GMP => IMP. IMP + Ammonia + NADP+ <=> GMP + NADPH + H+ (R01134, EC 1.7.1.7). Catalysed by GMP reductase: guaC (SMA_0953).
  Deoxyguanosine <=> Guanine. Deoxyguanosine + Orthophosphate <=> Guanine + 2-Deoxy-D-ribose 1-phosphate (R01969, EC 2.4.2.1). Catalysed by purine-nucleoside phosphorylase: punA; purine-nucleoside phosphorylase: deoD.
  Guanine => GMP. GMP + Diphosphate <=> Guanine + 5-Phospho-alpha-D-ribose 1-diphosphate (R01229, EC 2.4.2.22, 2.4.2.8). Catalysed by hypoxanthine phosphoribosyltransferase: hpt; xanthine phosphoribosyltransferase: xpt (SMA_0958).
  dGMP <=> dGDP. ATP + dGMP <=> ADP + dGDP (R02090, EC 2.7.4.8). Catalysed by guanylate kinase: gmk.
  Uracil => UMP. UMP + Diphosphate <=> Uracil + 5-Phospho-alpha-D-ribose 1-diphosphate (R00966, EC 2.4.2.9). Catalysed by uracil phosphoribosyltransferase: upp (SMA_1672); pyrimidine operon attenuation protein / uracil phosphoribosyltransferase: pyrR (SMA_1264).
  UMP => Uridine. UMP + H2O <=> Uridine + Orthophosphate (R00963, EC 3.1.3.-). Catalysed by pyrimidine 5'-nucleotidase: SMA_0825.
  Uridine => UMP. ATP + Uridine <=> ADP + UMP (R00964, EC 2.7.1.48). Catalysed by uridine kinase: udk (SMA_0697).
  Uridine => UMP. GTP + Uridine <=> GDP + UMP (R00968, EC 2.7.1.48). Catalysed by uridine kinase: udk.
  CMP => Cytidine. CMP + H2O <=> Cytidine + Orthophosphate (R00511, EC 3.1.3.-). Catalysed by pyrimidine 5'-nucleotidase: SMA_0825.
  Cytidine => CMP. ATP + Cytidine <=> ADP + CMP (R00513, EC 2.7.1.48). Catalysed by uridine kinase: udk.
  CMP <=> CDP. ATP + CMP <=> ADP + CDP (R00512, EC 2.7.4.25). Catalysed by CMP/dCMP kinase: cmk (SMA_1293).
  Cytidine => CMP. GTP + Cytidine <=> GDP + CMP (R00517, EC 2.7.1.48). Catalysed by uridine kinase: udk.
  dCMP => dUMP. dCMP + H2O <=> dUMP + Ammonia (R01663, EC 3.5.4.12). Catalysed by dCMP deaminase: comEB (SMA_1810).
  dUMP => dUDP. ATP + dUMP <=> ADP + dUDP (R02098, EC 2.7.4.9). Catalysed by dTMP kinase: tmk.
  dUMP => Deoxyuridine. dUMP + H2O <=> Deoxyuridine + Orthophosphate (R02102, EC 3.1.3.-). Catalysed by pyrimidine 5'-nucleotidase: SMA_0825.
  Deoxyuridine => dUMP. ATP + Deoxyuridine <=> ADP + dUMP (R02099, EC 2.7.1.21). Catalysed by thymidine kinase: tdk (SMA_0963).
  dCMP => Deoxycytidine. dCMP + H2O <=> Deoxycytidine + Orthophosphate (R01664, EC 3.1.3.-). Catalysed by pyrimidine 5'-nucleotidase: SMA_0825.
  dCMP <=> dCDP. ATP + dCMP <=> ADP + dCDP (R01665, EC 2.7.4.25). Catalysed by CMP/dCMP kinase: cmk.
  dTMP => Thymidine. dTMP + H2O <=> Thymidine + Orthophosphate (R01569, EC 3.1.3.-). Catalysed by pyrimidine 5'-nucleotidase: SMA_0825.
  Thymidine => dTMP. ATP + Thymidine <=> ADP + dTMP (R01567, EC 2.7.1.21). Catalysed by thymidine kinase: tdk.
  Adenosine <=> Adenine. Adenosine + Orthophosphate <=> Adenine + alpha-D-Ribose 1-phosphate (R01561, EC 2.4.2.1). Catalysed by purine-nucleoside phosphorylase: punA; purine-nucleoside phosphorylase: deoD.
  Xanthine => Xanthosine 5'-phosphate. Xanthosine 5'-phosphate + Diphosphate <=> Xanthine + 5-Phospho-alpha-D-ribose 1-diphosphate (R02142, EC 2.4.2.22, 2.4.2.8). Catalysed by hypoxanthine phosphoribosyltransferase: hpt; xanthine phosphoribosyltransferase: xpt.
  Xanthosine <=> Xanthine. Xanthosine + Orthophosphate <=> Xanthine + alpha-D-Ribose 1-phosphate (R02297, EC 2.4.2.1). Catalysed by purine-nucleoside phosphorylase: punA; purine-nucleoside phosphorylase: deoD.
  ATP => dATP. ATP + Formate <=> dATP + CO2 + H2O (R11634, EC 1.1.98.6). Catalysed by ribonucleoside-triphosphate reductase (formate): nrdD (SMA_2105).
  GTP => dGTP. GTP + Formate <=> dGTP + CO2 + H2O (R11633, EC 1.1.98.6). Catalysed by ribonucleoside-triphosphate reductase (formate): nrdD.
  UTP => dUTP. UTP + Formate <=> dUTP + CO2 + H2O (R11635, EC 1.1.98.6). Catalysed by ribonucleoside-triphosphate reductase (formate): nrdD.
  CTP => dCTP. CTP + Formate <=> dCTP + CO2 + H2O (R11636, EC 1.1.98.6). Catalysed by ribonucleoside-triphosphate reductase (formate): nrdD.
  XTP => Xanthosine 5'-phosphate. XTP + H2O <=> Xanthosine 5'-phosphate + Diphosphate (R02720, EC 3.6.1.66). Catalysed by XTP/dITP diphosphohydrolase: SMA_1713.
  dIDP <=> dITP. ATP + dIDP <=> ADP + dITP (R03530, EC 2.7.4.6). Catalysed by nucleoside-diphosphate kinase: ndk.
  dITP => 2'-Deoxyinosine 5'-phosphate. dITP + H2O <=> 2'-Deoxyinosine 5'-phosphate + Diphosphate (R03531, EC 3.6.1.66). Catalysed by XTP/dITP diphosphohydrolase: SMA_1713.
  Deoxyinosine <=> Hypoxanthine. Deoxyinosine + Orthophosphate <=> Hypoxanthine + 2-Deoxy-D-ribose 1-phosphate (R02748, EC 2.4.2.1). Catalysed by purine-nucleoside phosphorylase: punA; purine-nucleoside phosphorylase: deoD.
  IDP <=> ITP. ATP + IDP <=> ADP + ITP (R00722, EC 2.7.4.6). Catalysed by nucleoside-diphosphate kinase: ndk.
  dAMP <=> dADP. ATP + dAMP <=> ADP + dADP (R01547, EC 2.7.4.3). Catalysed by adenylate kinase: adk.
  Deoxyadenosine => Deoxyinosine. Deoxyadenosine + H2O <=> Deoxyinosine + Ammonia (R02556, EC 3.5.4.4). Catalysed by adenosine deaminase: add.
  Deoxyadenosine <=> Adenine. Deoxyadenosine + Orthophosphate <=> Adenine + 2-Deoxy-D-ribose 1-phosphate (R02557, EC 2.4.2.1). Catalysed by purine-nucleoside phosphorylase: punA; purine-nucleoside phosphorylase: deoD.

[Modules complete in this genome]
  Adenine ribonucleotide biosynthesis, IMP => ADP,ATP (M00049)
  Guanine ribonucleotide biosynthesis, IMP => GDP,GTP (M00050)
  Pyrimidine ribonucleotide biosynthesis, UMP => UDP/UTP,CDP/CTP (M00052)
  Deoxyribonucleotide biosynthesis, ADP/GDP/CDP/UDP => dATP/dGTP/dCTP/dUTP (M00053)
  Pyrimidine deoxyribonucleotide biosynthesis, UDP => dTTP (M00938)
